# Cardiolipin Biosynthesis CL(18:1(11Z)/18:2(9Z,12Z)/20:1(11Z)/20:4(5Z,8Z,11Z,14Z)) (SMP0099616, PW100639)

Organism: Drosophila melanogaster
Category: Metabolic

## Summary
Cardiolipin (CL) is an important component of the inner mitochondrial membrane where it constitutes about 20% of the total lipid composition. It is essential for the optimal function of numerous enzymes that are involved in mitochondrial energy metabolism (Wikipedia). Cardiolipin biosynthesis occurs mainly in the mitochondria, but there also exists an alternative synthesis route for CDP-diacylglycerol that takes place in the endoplasmic reticulum. This second route may supplement this pathway. All membrane-localized enzymes are coloured dark green in the image. First, dihydroxyacetone phosphate (or glycerone phosphate) from glycolysis is used by the cytosolic enzyme glycerol-3-phosphate dehydrogenase [NAD(+)] to synthesize sn-glycerol 3-phosphate. Second, the mitochondrial outer membrane enzyme glycerol-3-phosphate acyltransferase esterifies an acyl-group to the sn-1 position of sn-glycerol 3-phosphate to form 1-acyl-sn-glycerol 3-phosphate (lysophosphatidic acid or LPA). Third, the enzyme 1-acyl-sn-glycerol-3-phosphate acyltransferase converts LPA into phosphatidic acid (PA or 1,2-diacyl-sn-glycerol 3-phosphate) by esterifying an acyl-group to the sn-2 position of the glycerol backbone. PA is then transferred to the inner mitochondrial membrane to continue cardiolipin synthesis. Fourth, magnesium-dependent phosphatidate cytidylyltransferase catalyzes the conversion of PA into CDP-diacylglycerol. Fifth, CDP-diacylglycerol--glycerol-3-phosphate 3-phosphatidyltransferase synthesizes phosphatidylglycerophosphate (PGP). Sixth, phosphatidylglycerophosphatase and protein-tyrosine phosphatase dephosphorylates PGP to form phosphatidylglycerol (PG). Last, cardiolipin synthase catalyzes the synthesis of cardiolipin by transferring a phosphatidyl group from a second CDP-diacylglycerol to PG. It requires a divalent metal cation cofactor.

## Reactions
1. NADH + Dihydroxyacetone phosphate + Hydrogen Ion => NAD + Glycerol 3-phosphate; catalyst: Glycerol-3-phosphate dehydrogenase [NAD(+)], cytoplasmic (Gpdh)
2. Glycerol 3-phosphate + cis-Vaccenoyl-CoA => Coenzyme A + LPA(18:1(11Z)/0:0); catalyst: BcDNA.GH07066 (mino)
3. Linoleoyl-CoA + LPA(18:1(11Z)/0:0) => Coenzyme A + PA(18:1(11Z)/18:2(9Z,12Z)); catalyst: 1-acyl-sn-glycerol-3-phosphate acyltransferase (Agpat1)
4. Transport: PA(18:1(11Z)/18:2(9Z,12Z)) [Mitochondrial Outer Membrane] => PA(18:1(11Z)/18:2(9Z,12Z)) [Mitochondrial Inner Membrane]
5. PA(18:1(11Z)/18:2(9Z,12Z)) + Cytidine triphosphate => CDP-DG(18:1(11Z)/18:2(9Z,12Z)) + Pyrophosphate; catalyst: Phosphatidate cytidylyltransferase (CdsA-RA); EC 2.7.7.41
6. CDP-DG(18:1(11Z)/18:2(9Z,12Z)) + Glycerol 3-phosphate => Cytidine monophosphate + PGP(18:1(11Z)/18:2(9Z,12Z)); catalyst: CDP-diacylglycerol--glycerol-3-phosphate 3-phosphatidyltransferase (PL D); EC 2.7.8.5
7. PGP(18:1(11Z)/18:2(9Z,12Z)) + Water => PG(18:1(11Z)/18:2(9Z,12Z)) + Phosphate; catalyst: Phosphatidylglycerophosphatase and protein-tyrosine phosphatase 1 (PTPMT1)
8. PG(18:1(11Z)/18:2(9Z,12Z)) + CDP-DG(20:1(11Z)/20:4(5Z,8Z,11Z,14Z)) => Cytidine monophosphate + CL(18:1(11Z)/18:2(9Z,12Z)/20:1(11Z)/20:4(5Z,8Z,11Z,14Z)); catalyst: Probable cardiolipin synthase (CMP-forming) (CLS)

## Linked pathways
Glycolysis via Dihydroxyacetone phosphate

## Proteins
Phosphatidate cytidylyltransferase (CdsA-RA, B6IDT4); BcDNA.GH07066 (mino, Q9Y137); 1-acyl-sn-glycerol-3-phosphate acyltransferase (Agpat1, Q9VYJ4); Glycerol-3-phosphate dehydrogenase [NAD(+)], cytoplasmic (Gpdh, Q9VML0); CDP-diacylglycerol--glycerol-3-phosphate 3-phosphatidyltransferase (PL D, Q9VE36); Phosphatidylglycerophosphatase and protein-tyrosine phosphatase 1 (PTPMT1, Q9VCI6); Probable cardiolipin synthase (CMP-forming) (CLS, Q9VBN4)

## Metabolites
CDP-DG(18:1(11Z)/18:2(9Z,12Z)); CDP-DG(20:1(11Z)/20:4(5Z,8Z,11Z,14Z)); CL(18:1(11Z)/18:2(9Z,12Z)/20:1(11Z)/20:4(5Z,8Z,11Z,14Z)); Coenzyme A; Cytidine monophosphate; Cytidine triphosphate; Dihydroxyacetone phosphate; Glycerol 3-phosphate; Hydrogen Ion; LPA(18:1(11Z)/0:0); Linoleoyl-CoA; NAD; NADH; PA(18:1(11Z)/18:2(9Z,12Z)); PG(18:1(11Z)/18:2(9Z,12Z)); PGP(18:1(11Z)/18:2(9Z,12Z)); Phosphate; Pyrophosphate; Water; cis-Vaccenoyl-CoA